ML_bin_26_pep (JianfengLiu1/Biohydrogen_GEMs_iMeta): Valine, leucine, and isoleucine metabolism
Organism: an organism or community that the file does not name
15 reactions and 13 genes.
The model file names no subsystems; reactions are grouped by the subsystem or pathway that their identifiers have in BiGG, VMH, KEGG or MetaCyc, so a group may be only a fragment of its pathway.

1. Dihydroxy-acid dehydratase (2,3-dihydroxy-3-methylbutanoate) (DHAD1), EC 4.2.1.9
   (R)-2,3-Dihydroxy-3-methylbutanoate → 3-Methyl-2-oxobutanoate + H2O  (cytosol)
   Genes: ML_bin_26_GM000305 or ML_bin_26_GM001507

2. 2-isopropylmalate synthase (IPPS), EC 2.3.3.13
   3-Methyl-2-oxobutanoate + Acetyl-CoA + H2O → 3-Carboxy-3-hydroxy-4-methylpentanoate + Coenzyme A + H+  (cytosol)
   Genes: ML_bin_26_GM000309 or ML_bin_26_GM001926

3. 2-isopropylmalate hydratase (IPPMIb), EC 4.2.1.33
   2-Isopropylmaleate + H2O ⇌ 3-Carboxy-3-hydroxy-4-methylpentanoate  (cytosol)
   Genes: ML_bin_26_GM000307 and ML_bin_26_GM000308

4. Valine transaminase (VALTA), EC 2.6.1.42, 2.6.1.6
   2-Oxoglutarate + L-Valine ⇌ 3-Methyl-2-oxobutanoate + L-Glutamate  (cytosol)
   Genes: ML_bin_26_GM000044

5. Valine-pyruvate aminotransferase (VPAMTr), EC 2.6.1.66
   3-Methyl-2-oxobutanoate + L-Alanine ⇌ Pyruvate + L-Valine  (cytosol)
   Genes: ML_bin_26_GM001275

6. 2-aceto-2-hydroxybutanoate synthase (ACHBS), EC 2.2.1.6
   2-Oxobutanoate + H+ + Pyruvate → (S)-2-Aceto-2-hydroxybutanoate + CO2  (cytosol)
   Genes: ML_bin_26_GM000304 or ML_bin_26_GM000311 or ML_bin_26_GM000382 or (ML_bin_26_GM000304 and ML_bin_26_GM000311) or (ML_bin_26_GM000304 and ML_bin_26_GM000382) or (ML_bin_26_GM000311 and ML_bin_26_GM000312)

7. Ketol-acid reductoisomerase (2-Acetolactate) (KARA2), EC 1.1.1.86
   (S)-2-Aceto-2-hydroxybutanoate + H+ + Nicotinamide adenine dinucleotide phosphate - reduced ⇌ (R)-2,3-Dihydroxy-3-methylpentanoate + Nicotinamide adenine dinucleotide phosphate  (cytosol)

8. Dihydroxy-acid dehydratase (2,3-dihydroxy-3-methylpentanoate) (DHAD2), EC 4.2.1.9
   (R)-2,3-Dihydroxy-3-methylpentanoate → (S)-3-Methyl-2-oxopentanoate + H2O  (cytosol)
   Genes: ML_bin_26_GM000305 or ML_bin_26_GM001507

9. Isoleucine transaminase (ILETA), EC 2.6.1.42
   2-Oxoglutarate + L-Isoleucine ⇌ (S)-3-Methyl-2-oxopentanoate + L-Glutamate  (cytosol)
   Genes: ML_bin_26_GM000044

10. Leucine transaminase (LEUTA), EC 2.6.1.42, 2.6.1.6, 2.6.1.67
   2-Oxoglutarate + L-Leucine ⇌ 4-Methyl-2-oxopentanoate + L-Glutamate  (cytosol)
   Genes: ML_bin_26_GM000044

11. Acetolactate synthase (ACLS), EC 2.2.1.6
   H+ + 2 Pyruvate → (S)-2-Acetolactate + CO2  (cytosol)
   Genes: ML_bin_26_GM000304 or ML_bin_26_GM000311 or ML_bin_26_GM000312 or ML_bin_26_GM000382 or (ML_bin_26_GM000304 and ML_bin_26_GM000311) or (ML_bin_26_GM000304 and ML_bin_26_GM000382)

12. Ketol-acid reductoisomerase (2,3-dihydroxy-3-methylbutanoate) (KARA1), EC 1.1.1.383, 1.1.1.86
   (R)-2,3-Dihydroxy-3-methylbutanoate + Nicotinamide adenine dinucleotide phosphate ⇌ (S)-2-Acetolactate + H+ + Nicotinamide adenine dinucleotide phosphate - reduced  (cytosol)

13. 3-isopropylmalate dehydrogenase (IPMD), EC 1.1.1.85
   3-Carboxy-2-hydroxy-4-methylpentanoate + Nicotinamide adenine dinucleotide → 3-Carboxy-4-methyl-2-oxopentanoate + H+ + Nicotinamide adenine dinucleotide - reduced  (cytosol)
   Genes: ML_bin_26_GM000306

14. 2-Oxo-4-methyl-3-carboxypentanoate decarboxylation (OMCDC), EC 1.1.1.85
   3-Carboxy-4-methyl-2-oxopentanoate + H+ → 4-Methyl-2-oxopentanoate + CO2  (cytosol)
   Genes: ML_bin_26_GM000306 (can also be spontaneous)

15. 3-isopropylmalate dehydratase (IPPMIa), EC 4.2.1.33
   3-Carboxy-2-hydroxy-4-methylpentanoate ⇌ 2-Isopropylmaleate + H2O  (cytosol)
   Genes: ML_bin_26_GM000307 and ML_bin_26_GM000308

Genes: ML_bin_26_GM000304, ML_bin_26_GM000311, ML_bin_26_GM000382, ML_bin_26_GM000312, ML_bin_26_GM000305, ML_bin_26_GM001507, ML_bin_26_GM000044, ML_bin_26_GM000306, ML_bin_26_GM000307, ML_bin_26_GM000308, ML_bin_26_GM000309, ML_bin_26_GM001926, ML_bin_26_GM001275